One subsystem of Lactobacillus ruminis S23 (Tjmoutinho/Lactobacillus), a genome-scale metabolic model of Ligilactobacillus ruminis S23: 19 reactions and 30 genes.
The model file names no subsystems; reactions are grouped by the subsystem or pathway that their identifiers have in BiGG, VMH, KEGG or MetaCyc, so a group may be only a fragment of its pathway.

reaction | equation | compartment | EC | gene rule | PMID
ATP:oxaloacetate carboxy-lyase (transphosphorylating;phosphoenolpyruvate-forming) | ATP + Oxaloacetate -> ADP + CO2 + Phosphoenolpyruvate | cytosol | 4.1.1.49 | 1402207_._4_._peg_._515 | -
ITP:oxaloacetate carboxy-lyase (adding ITP; phosphoenolpyruvate-forming) | Oxaloacetate + ITP <-> CO2 + Phosphoenolpyruvate + IDP | cytosol | 4.1.1.32 | 1402207_._4_._peg_._60 | -
ATP:pyruvate 2-O-phosphotransferase | ATP + Pyruvate <-> ADP + Phosphoenolpyruvate + H+ | cytosol | 2.7.1.40 | 1402207_._4_._peg_._1098 | -
2-phospho-D-glycerate hydro-lyase (phosphoenolpyruvate-forming) | 2-Phospho-D-glycerate <-> H2O + Phosphoenolpyruvate | cytosol | 4.2.1.11 | 1402207_._4_._peg_._586 | -
Salicin 6-phosphate glucohydrolase | H2O + Salicin-6P -> beta-D-Glucose 6-phosphate + Saligenin | cytosol | 3.2.1.86 | (1402207_._4_._peg_._1185 or 1402207_._4_._peg_._1745 or 1402207_._4_._peg_._492 or 1402207_._4_._peg_._991) or (1402207_._4_._peg_._1185 or 1402207_._4_._peg_._1745 or 1402207_._4_._peg_._492 or 1402207_._4_._peg_._991) | -
beta-D-Glucose 6-phosphate ketol-isomerase | beta-D-Glucose 6-phosphate <-> D-fructose-6-phosphate | cytosol | 5.3.1.9 | 1402207_._4_._peg_._2106 | -
ATP:beta-D-glucose 6-phosphotransferase | ATP + beta-D-Glucose <-> ADP + H+ + beta-D-Glucose 6-phosphate | cytosol | 2.7.1.1, 2.7.1.2 | 1402207_._4_._peg_._21 | -
alpha-D-Glucose 6-phosphate ketol-isomerase | D-glucose-6-phosphate <-> beta-D-Glucose 6-phosphate | cytosol | 5.1.3.15, 5.3.1.9 | 1402207_._4_._peg_._2106 | -
D-Glyceraldehyde-3-phosphate:NAD+ oxidoreductase(phosphorylating) | NAD + Phosphate + Glyceraldehyde3-phosphate <-> NADH + H+ + 1,3-Bisphospho-D-glycerate | cytosol | 1.2.1.12, 1.2.1.59 | 1402207_._4_._peg_._583 | -
ATP:3-phospho-D-glycerate 1-phosphotransferase | ATP + 3-Phosphoglycerate <-> ADP + 1,3-Bisphospho-D-glycerate | cytosol | 2.7.2.3 | 1402207_._4_._peg_._584 | -
3-phospho-D-glycerate 1,2-phosphomutase | H+ + 1,3-Bisphospho-D-glycerate <-> DPG | cytosol | 5.4.2.1, 5.4.2.4 | 1402207_._4_._peg_._1566 | -
GTP:oxaloacetate carboxy-lyase (adding GTP;phosphoenolpyruvate-forming) | Oxaloacetate + GTP -> CO2 + GDP + Phosphoenolpyruvate | cytosol | 4.1.1.32 | 1402207_._4_._peg_._60 | -
(S)-Lactate:NAD+ oxidoreductase | NAD + L-Lactate <-> NADH + Pyruvate + H+ | cytosol | 1.1.1.27 | (1402207_._4_._peg_._1607 or 1402207_._4_._peg_._1787 or 1402207_._4_._peg_._1854 or 1402207_._4_._peg_._633) or (1402207_._4_._peg_._1607 or 1402207_._4_._peg_._1787 or 1402207_._4_._peg_._1854 or 1402207_._4_._peg_._633) | -
D-glyceraldehyde-3-phosphate aldose-ketose-isomerase | Glyceraldehyde3-phosphate <-> Glycerone-phosphate | cytosol | 5.3.1.1 | 1402207_._4_._peg_._585 | -
Arbutin 6-phosphate glucohydrolase | H2O + Arbutin-6P -> Quinol + beta-D-Glucose 6-phosphate | cytosol | 3.2.1.86 | (1402207_._4_._peg_._1185 or 1402207_._4_._peg_._1745 or 1402207_._4_._peg_._492 or 1402207_._4_._peg_._991) or (1402207_._4_._peg_._1185 or 1402207_._4_._peg_._1745 or 1402207_._4_._peg_._492 or 1402207_._4_._peg_._991) | -
2-Phospho-D-glycerate 2,3-phosphomutase | 2-Phospho-D-glycerate <-> 3-Phosphoglycerate | cytosol | 5.4.2.1, 5.4.2.11, 5.4.2.12 | 1402207_._4_._peg_._1019 or 1402207_._4_._peg_._1027 or 1402207_._4_._peg_._2040 or 1402207_._4_._peg_._490 or 1402207_._4_._peg_._946 | -
Ethanol:NAD+ oxidoreductase | NAD + Ethanol <-> NADH + H+ + Acetaldehyde | cytosol | 1.1.1.1, 1.1.1.71 | (1402207_._4_._peg_._1086 or 1402207_._4_._peg_._1355 or 1402207_._4_._peg_._1640 or 1402207_._4_._peg_._1762 or 1402207_._4_._peg_._1801) or (1402207_._4_._peg_._1086 or 1402207_._4_._peg_._1355 or 1402207_._4_._peg_._1640 or 1402207_._4_._peg_._1762 or 1402207_._4_._peg_._1801) | -
alpha-D-Glucose 1-phosphate 1,6-phosphomutase | Glucose-1-phosphate <-> D-glucose-6-phosphate | cytosol | 5.4.2.2, 5.4.2.5 | 1402207_._4_._peg_._163 | -
D-glucose 1-epimerase | D-Glucose <-> beta-D-Glucose | cytosol | 5.1.3.3 | 1402207_._4_._peg_._786 | -

Subsystem: Glycolysis / Gluconeogenesis